One subsystem of bsubtilis (hollowjellyfish0405/GEM-Analysis-gapseq-AlphaGEM-Zebrafish), a genome-scale metabolic model of an organism or community that the file does not name: 95 reactions and 12 genes.

1. Butanoate:CoA ligase (AMP-forming), EC 6.2.1.3
   ATP + CoA + Butyrate -> PPi + H+ + AMP + Butyryl-CoA  (cytosol)
   Genes: sp_O07610_O07610 or sp_O31826_O31826 or sp_P94547_P94547
   KEGG R01176; MetaNetX MNXR106852

2. Palmitate:CoA ligase (AMP-forming), EC 6.2.1.3
   ATP + CoA + Palmitate -> PPi + H+ + AMP + Palmitoyl-CoA  (cytosol)
   Genes: sp_O07610_O07610 or sp_O31826_O31826 or sp_P94547_P94547
   KEGG R01280; MetaNetX MNXR99153

3. FACOAL140(ISO), EC 6.2.1.3
   ATP + CoA + fa1 -> PPi + AMP + fa1coa  (cytosol)
   Genes: sp_O07610_O07610 or sp_O31826_O31826 or sp_P94547_P94547

4. FACOAL150(anteiso), EC 6.2.1.3
   ATP + CoA + fa4 -> PPi + AMP + fa4coa  (cytosol)
   Genes: sp_O07610_O07610 or sp_O31826_O31826 or sp_P94547_P94547

5. FACOAL150(ISO), EC 6.2.1.3
   ATP + CoA + fa3 -> PPi + AMP + fa3coa  (cytosol)
   Genes: sp_O07610_O07610 or sp_O31826_O31826 or sp_P94547_P94547

6. FACOAL160(ISO), EC 6.2.1.3
   ATP + CoA + fa6 -> PPi + AMP + fa6coa  (cytosol)
   Genes: sp_O07610_O07610 or sp_O31826_O31826 or sp_P94547_P94547

7. FACOAL170(anteiso), EC 6.2.1.3
   ATP + CoA + fa12 -> PPi + AMP + fa12coa  (cytosol)
   Genes: sp_O07610_O07610 or sp_O31826_O31826 or sp_P94547_P94547

8. FACOAL170(ISO), EC 6.2.1.3
   ATP + CoA + fa11 -> PPi + AMP + fa11coa  (cytosol)
   Genes: sp_O07610_O07610 or sp_O31826_O31826 or sp_P94547_P94547

9. Dodecanoyl-[acyl-carrier protein]:malonyl-CoA C-acyltransferase(decarboxylating, oxoacyl- and enoyl-reducing), EC 2.3.1.86
   H+ + NADH + (2E)-Dodecenoyl-[acp] -> NAD + Dodecanoyl-ACP  (cytosol)
   Genes: sp_O07610_O07610 or sp_O31826_O31826 or sp_P23971_P23971 or sp_P94547_P94547 or sp_P96575_P96575 or sp_P54616_P54616
   KEGG R04724; MetaNetX MNXR109080

10. dodecanoyl-[acyl-carrier-protein]:malonyl-[acyl-carrier-protein] C-acyltransferase (decarboxylating), EC 2.3.1.180
   H+ + Dodecanoyl-ACP + Malonyl-acyl-carrierprotein- -> CO2 + 3-oxotetradecanoyl-acp + ACP  (cytosol)
   Genes: sp_O07610_O07610 or sp_O31826_O31826 or sp_P23971_P23971 or sp_P94547_P94547 or sp_P96575_P96575 or sp_O07600_O07600 or sp_O34340_O34340 or sp_O34746_O34746
   KEGG R04726; MetaNetX MNXR109082

11. (3R)-3-Hydroxytetradecanoyl-[acyl-carrier-protein]:NADP+ oxidoreductase, EC 2.3.1.86
   NADP + HMA <-> H+ + NADPH + 3-oxotetradecanoyl-acp  (cytosol)
   Genes: sp_O07610_O07610 or sp_O31826_O31826 or sp_P23971_P23971 or sp_P94547_P94547 or sp_P96575_P96575 or sp_P51831_P51831
   KEGG R04566; MetaNetX MNXR94944

12. Dodecanoyl-[acyl-carrier-protein] hydrolase, EC 3.1.2.21
   H2O + Dodecanoyl-ACP -> H+ + ACP + ddca  (cytosol)
   Genes: sp_O32220_O32220
   KEGG R04014; MetaNetX MNXR108591

13. acyl-coenzyme A ligase, EC 6.2.1.3
   ATP + CoA + ddca -> PPi + H+ + AMP + Lauroyl-CoA  (cytosol)
   Genes: sp_O07610_O07610 or sp_O31826_O31826 or sp_P94547_P94547
   MetaNetX MNXR120051

14. (3R)-3-Hydroxybutanoyl-[acyl-carrier-protein] hydro-lyase, EC 4.2.1.59, 4.2.1.58, 4.2.1.60, 4.2.1.61
   (R)-3-Hydroxybutanoyl-[acyl-carrier protein] -> H2O + But-2-enoyl-[acyl-carrier protein]  (cytosol)
   Genes: sp_P94584_P94584
   KEGG R04428; MetaNetX MNXR94886

15. Butyryl-[acyl-carrier protein]:malonyl-CoA C-acyltransferase(decarboxylating, oxoacyl- and enoyl-reducing), EC 2.3.1.86
   H+ + NADH + But-2-enoyl-[acyl-carrier protein] -> NAD + Butyryl-ACP  (cytosol)
   Genes: sp_O07610_O07610 or sp_O31826_O31826 or sp_P23971_P23971 or sp_P94547_P94547 or sp_P96575_P96575 or sp_P54616_P54616
   KEGG R04429; MetaNetX MNXR108883

16. butyryl-[acyl-carrier protein]:malonyl-[acyl-carrier-protein] C-acyltransferase (decarboxylating), EC 2.3.1.180
   H+ + Butyryl-ACP + Malonyl-acyl-carrierprotein- -> CO2 + 3-Oxohexanoyl-[acp] + ACP  (cytosol)
   Genes: sp_O07610_O07610 or sp_O31826_O31826 or sp_P23971_P23971 or sp_P94547_P94547 or sp_P96575_P96575 or sp_O07600_O07600 or sp_O34340_O34340 or sp_O34746_O34746
   KEGG R04952; MetaNetX MNXR109245

17. (3R)-3-Hydroxyhexanoyl-[acyl-carrier-protein]:NADP+ oxidoreductase, EC 2.3.1.86
   NADP + D-3-Hydroxyhexanoyl-[acp] <-> H+ + NADPH + 3-Oxohexanoyl-[acp]  (cytosol)
   Genes: sp_O07610_O07610 or sp_O31826_O31826 or sp_P23971_P23971 or sp_P94547_P94547 or sp_P96575_P96575 or sp_P51831_P51831
   KEGG R04953; MetaNetX MNXR94952

18. 3-hydroxyacyl-[acyl-carrier-protein] dehydratase (n-C4:0), EC 4.2.1.59, 4.2.1.58, 4.2.1.60, 4.2.1.61
   (R)-3-Hydroxyacyl-[acyl-carrier protein] <-> H2O + But-2-enoyl-[acyl-carrier protein]  (cytosol)
   Genes: sp_P94584_P94584

19. (3R)-3-Hydroxybutanoyl-[acyl-carrier-protein] hydro-lyase, EC 2.3.1.86
   D-3-Hydroxyhexanoyl-[acp] <-> H2O + (2E)-Hexenoyl-[acp]  (cytosol)
   Genes: sp_O07610_O07610 or sp_O31826_O31826 or sp_P23971_P23971 or sp_P94547_P94547 or sp_P96575_P96575 or sp_P94584_P94584
   KEGG R04954; MetaNetX MNXR94887

20. Hexanoyl-[acyl-carrier protein]:malonyl-CoA C-acyltransferase(decarboxylating, oxoacyl- and enoyl-reducing), EC 2.3.1.86
   H+ + NADH + (2E)-Hexenoyl-[acp] -> NAD + Hexanoyl-ACP  (cytosol)
   Genes: sp_O07610_O07610 or sp_O31826_O31826 or sp_P23971_P23971 or sp_P94547_P94547 or sp_P96575_P96575 or sp_P54616_P54616
   KEGG R04955; MetaNetX MNXR109246

21. hexanoyl-[acyl-carrier protein]:malonyl-[acyl-carrier-protein] C-acyltransferase (decarboxylating), EC 2.3.1.180
   H+ + Hexanoyl-ACP + Malonyl-acyl-carrierprotein- -> CO2 + 3-oxooctanoyl-acp + ACP  (cytosol)
   Genes: sp_O07610_O07610 or sp_O31826_O31826 or sp_P23971_P23971 or sp_P94547_P94547 or sp_P96575_P96575 or sp_O07600_O07600 or sp_O34340_O34340 or sp_O34746_O34746
   KEGG R04957; MetaNetX MNXR109248

22. (3R)-3-Hydroxyoctanoyl-[acyl-carrier-protein]:NADP+ oxidoreductase, EC 2.3.1.86
   NADP + (R)-3-Hydroxyoctanoyl-[acyl-carrier protein] <-> H+ + NADPH + 3-oxooctanoyl-acp  (cytosol)
   Genes: sp_O07610_O07610 or sp_O31826_O31826 or sp_P23971_P23971 or sp_P94547_P94547 or sp_P96575_P96575 or sp_P51831_P51831
   KEGG R04536; MetaNetX MNXR94953

23. (3R)-3-Hydroxypalmitoyl-[acyl-carrier-protein] hydro-lyase, EC 2.3.1.86
   R-3-hydroxypalmitoyl-acyl-carrierprotein- <-> H2O + (2E)-Hexadecenoyl-[acp]  (cytosol)
   Genes: sp_O07610_O07610 or sp_O31826_O31826 or sp_P23971_P23971 or sp_P94547_P94547 or sp_P96575_P96575 or sp_P94584_P94584
   KEGG R04544; MetaNetX MNXR94881

24. Hexadecanoyl-[acyl-carrier protein]:malonyl-CoA C-acyltransferase(decarboxylating, oxoacyl- and enoyl-reducing), EC 2.3.1.86
   H+ + NADH + (2E)-Hexadecenoyl-[acp] -> NAD + hexadecanoyl-acp  (cytosol)
   Genes: sp_O07610_O07610 or sp_O31826_O31826 or sp_P23971_P23971 or sp_P94547_P94547 or sp_P96575_P96575 or sp_P54616_P54616
   KEGG R04969; MetaNetX MNXR109258

25. trans hexadecenoyl-[acp] reductase, EC 1.3.1.9
   H+ + NADH + (2E)-Hexadecenoyl-[acp] -> NAD + Palmitoyl-ACP  (cytosol)
   Genes: sp_P54616_P54616

26. 3-oxoacyl-[acyl-carrier-protein] synthase (n-C18:0), EC 2.3.1.179, 2.3.1.41
   H+ + Malonyl-acyl-carrierprotein- + Palmitoyl-ACP -> CO2 + ACP + 3-Oxooctadecanoyl-[acyl-carrier protein]  (cytosol)
   Genes: sp_O34340_O34340

27. 3-oxoacyl-[acyl-carrier-protein] reductase (n-C18:0), EC 1.1.1.100
   H+ + NADPH + 3-Oxooctadecanoyl-[acyl-carrier protein] <-> NADP + R-3-Hydroxyoctadecanoyl-acyl-carrierprotein-  (cytosol)
   Genes: sp_P51831_P51831

28. 3-hydroxyacyl-[acyl-carrier-protein] dehydratase (n-C18:0), EC 4.2.1.59, 4.2.1.58, 4.2.1.60, 4.2.1.61
   R-3-Hydroxyoctadecanoyl-acyl-carrierprotein- -> H2O + trans-octadec-2-enoyl-[acyl-carrier protein]  (cytosol)
   Genes: sp_P94584_P94584
   KEGG R07764; MetaNetX MNXR94883

29. (3R)-3-Hydroxybutanoyl-[acyl-carrier-protein] hydro-lyase, EC 2.3.1.86
   (R)-3-Hydroxyoctanoyl-[acyl-carrier protein] -> H2O + (2E)-Octenoyl-[acp]  (cytosol)
   Genes: sp_O07610_O07610 or sp_O31826_O31826 or sp_P23971_P23971 or sp_P94547_P94547 or sp_P96575_P96575 or sp_P94584_P94584
   KEGG R04537; MetaNetX MNXR94888

30. Octanoyl-[acyl-carrier protein]:malonyl-CoA C-acyltransferase(decarboxylating, oxoacyl- and enoyl-reducing), EC 2.3.1.86
   H+ + NADH + (2E)-Octenoyl-[acp] -> NAD + Octanoyl-ACP  (cytosol)
   Genes: sp_O07610_O07610 or sp_O31826_O31826 or sp_P23971_P23971 or sp_P94547_P94547 or sp_P96575_P96575 or sp_P54616_P54616
   KEGG R04958; MetaNetX MNXR109249

31. Octanoyl-[acyl-carrier protein]:malonyl-[acyl-carrier-protein] C-acyltransferase (decarboxylating), EC 2.3.1.180
   H+ + Octanoyl-ACP + Malonyl-acyl-carrierprotein- -> CO2 + 3-oxodecanoyl-acp + ACP  (cytosol)
   Genes: sp_O07610_O07610 or sp_O31826_O31826 or sp_P23971_P23971 or sp_P94547_P94547 or sp_P96575_P96575 or sp_O07600_O07600 or sp_O34340_O34340 or sp_O34746_O34746
   KEGG R04960; MetaNetX MNXR109251

32. (3R)-3-Hydroxydecanoyl-[acyl-carrier-protein]:NADP+ oxidoreductase, EC 2.3.1.86
   H+ + NADPH + 3-oxodecanoyl-acp -> NADP + (R)-3-Hydroxydecanoyl-[acyl-carrier protein]  (cytosol)
   Genes: sp_O07610_O07610 or sp_O31826_O31826 or sp_P23971_P23971 or sp_P94547_P94547 or sp_P96575_P96575 or sp_P51831_P51831
   KEGG R04534; MetaNetX MNXR94941

33. (3R)-3-Hydroxybutanoyl-[acyl-carrier-protein] hydro-lyase, EC 2.3.1.86
   (R)-3-Hydroxydecanoyl-[acyl-carrier protein] <-> H2O + (2E)-Decenoyl-[acp]  (cytosol)
   Genes: sp_O07610_O07610 or sp_O31826_O31826 or sp_P23971_P23971 or sp_P94547_P94547 or sp_P96575_P96575 or sp_P94584_P94584
   KEGG R04535; MetaNetX MNXR94876

34. Decanoyl-[acyl-carrier protein]:malonyl-CoA C-acyltransferase(decarboxylating, oxoacyl- and enoyl-reducing), EC 2.3.1.86
   H+ + NADH + (2E)-Decenoyl-[acp] -> NAD + Decanoyl-ACP  (cytosol)
   Genes: sp_O07610_O07610 or sp_O31826_O31826 or sp_P23971_P23971 or sp_P94547_P94547 or sp_P96575_P96575 or sp_P54616_P54616
   KEGG R04961; MetaNetX MNXR109252

35. Decanoyl-[acyl-carrier protein]:malonyl-[acyl-carrier-protein] C-acyltransferase (decarboxylating), EC 2.3.1.180
   H+ + Decanoyl-ACP + Malonyl-acyl-carrierprotein- -> CO2 + 3-oxododecanoyl-acp + ACP  (cytosol)
   Genes: sp_O07610_O07610 or sp_O31826_O31826 or sp_P23971_P23971 or sp_P94547_P94547 or sp_P96575_P96575 or sp_O07600_O07600 or sp_O34340_O34340 or sp_O34746_O34746
   KEGG R04963; MetaNetX MNXR109254

36. (3R)-3-Hydroxydodecanoyl-[acyl-carrier-protein]:NADP+ oxidoreductase, EC 2.3.1.86
   NADP + D-3-Hydroxydodecanoyl-[acp] <-> H+ + NADPH + 3-oxododecanoyl-acp  (cytosol)
   Genes: sp_O07610_O07610 or sp_O31826_O31826 or sp_P23971_P23971 or sp_P94547_P94547 or sp_P96575_P96575 or sp_P51831_P51831
   KEGG R04964; MetaNetX MNXR94942

37. fatty-acyl-ACP hydrolase, EC 3.1.2.14
   H2O + Decanoyl-ACP -> H+ + ACP + Decanoate  (cytosol)
   KEGG R08158; MetaNetX MNXR111735

38. fatty-acid--CoA ligase (decanoate), peroxisomal, EC 6.2.1.3
   ATP + CoA + Decanoate -> PPi + H+ + AMP + Decanoyl-CoA  (cytosol)
   Genes: sp_O07610_O07610 or sp_O31826_O31826 or sp_P94547_P94547
   MetaNetX MNXR118203

39. fatty-acyl-ACP hydrolase, EC 3.1.2.14
   H2O + Octanoyl-ACP -> H+ + ACP + octanoate  (cytosol)
   KEGG R08157; MetaNetX MNXR111734

40. octanoyl-CoA ligase, EC 6.2.1.3
   ATP + CoA + octanoate -> PPi + H+ + AMP + Octanoyl-CoA  (cytosol)
   Genes: sp_O07610_O07610 or sp_O31826_O31826 or sp_P94547_P94547
   MetaNetX MNXR99205

41. (3R)-3-Hydroxypalmitoyl-[acyl-carrier-protein] hydro-lyase, EC 2.3.1.86
   HMA <-> H2O + (2E)-Tetradecenoyl-[acp]  (cytosol)
   Genes: sp_O07610_O07610 or sp_O31826_O31826 or sp_P23971_P23971 or sp_P94547_P94547 or sp_P96575_P96575 or sp_P94584_P94584
   KEGG R04568; MetaNetX MNXR94879

42. Tetradecanoyl-[acyl-carrier protein]:malonyl-CoA C-acyltransferase(decarboxylating, oxoacyl- and enoyl-reducing), EC 2.3.1.86
   H+ + NADH + (2E)-Tetradecenoyl-[acp] -> NAD + Myristoyl-ACP  (cytosol)
   Genes: sp_O07610_O07610 or sp_O31826_O31826 or sp_P23971_P23971 or sp_P94547_P94547 or sp_P96575_P96575 or sp_P54616_P54616
   KEGG R04966; MetaNetX MNXR109255

43. Tetradecanoyl-[acyl-carrier protein]:malonyl-[acyl-carrier-protein] C-acyltransferase (decarboxylating), EC 2.3.1.180
   H+ + Myristoyl-ACP + Malonyl-acyl-carrierprotein- -> CO2 + 3-oxohexadecanoyl-acp + ACP  (cytosol)
   Genes: sp_O07610_O07610 or sp_O31826_O31826 or sp_P23971_P23971 or sp_P94547_P94547 or sp_P96575_P96575 or sp_O07600_O07600 or sp_O34340_O34340 or sp_O34746_O34746
   KEGG R04968; MetaNetX MNXR109257

44. (3R)-3-Hydroxypalmitoyl-[acyl-carrier-protein]:NADP+ oxidoreductase, EC 2.3.1.86
   NADP + R-3-hydroxypalmitoyl-acyl-carrierprotein- <-> H+ + NADPH + 3-oxohexadecanoyl-acp  (cytosol)
   Genes: sp_O07610_O07610 or sp_O31826_O31826 or sp_P23971_P23971 or sp_P94547_P94547 or sp_P96575_P96575 or sp_P51831_P51831
   KEGG R04543; MetaNetX MNXR94946

45. fatty-acyl-ACP hydrolase, EC 3.1.2.14
   H2O + Myristoyl-ACP -> H+ + ACP + Myristic acid  (cytosol)
   KEGG R08159; MetaNetX MNXR111736

46. acyl-coenzyme A ligase, EC 6.2.1.3
   ATP + CoA + Myristic acid -> PPi + H+ + AMP + Myristoyl-CoA  (cytosol)
   Genes: sp_O07610_O07610 or sp_O31826_O31826 or sp_P94547_P94547

47. (3R)-3-Hydroxybutanoyl-[acyl-carrier protein]:NADP+ oxidoreductase, EC 2.3.1.86
   NADP + (R)-3-Hydroxybutanoyl-[acyl-carrier protein] <-> H+ + NADPH + Acetoacetyl-ACP  (cytosol)
   Genes: sp_O07610_O07610 or sp_O31826_O31826 or sp_P23971_P23971 or sp_P94547_P94547 or sp_P96575_P96575 or sp_P51831_P51831
   KEGG R04533; MetaNetX MNXR94951

48. Acyl-[acyl-carrier-protein]:malonyl-[acyl-carrier-protein] C-acyltransferase (decarboxylating), EC 2.3.1.180
   H+ + Malonyl-acyl-carrierprotein- + Acetyl-ACP -> CO2 + Acetoacetyl-ACP + ACP  (cytosol)
   Genes: sp_O07610_O07610 or sp_O31826_O31826 or sp_P23971_P23971 or sp_P94547_P94547 or sp_P96575_P96575 or sp_O07600_O07600 or sp_O34340_O34340 or sp_O34746_O34746
   KEGG R04355; MetaNetX MNXR100912

49. acyl-[acyl-carrier-protein]:NAD+ oxidoreductase, EC 1.3.1.9
   H+ + NADH + trans-2,3-Dehydroacyl-[acyl-carrier protein] -> NAD + Acyl-[acyl-carrier protein]  (cytosol)
   Genes: sp_P54616_P54616
   KEGG R01403; MetaNetX MNXR106970

50. (3R)-3-Hydroxypalmitoyl-[acyl-carrier protein] hydro-lyase, EC 4.2.1.59, 4.2.1.58, 4.2.1.60, 4.2.1.61
   R-3-hydroxypalmitoyl-acyl-carrierprotein- <-> H2O + 2-Hexadecenoyl-[acyl-carrier protein]  (cytosol)
   Genes: sp_P94584_P94584

51. rxn07579, EC 1.3.1.9
   H+ + NADH + (2E)-Octadecenoyl-[acp] -> NAD + Stearoyl-[acyl-carrier protein]  (cytosol)
   Genes: sp_P54616_P54616
   KEGG R07765; MetaNetX MNXR111353

52. RXN-9548, EC 3.1.2.14
   H2O + Stearoyl-[acyl-carrier protein] -> H+ + ACP + ocdca  (cytosol)

53. acyl-coenzyme A ligase, EC 6.2.1.3
   ATP + CoA + ocdca -> PPi + H+ + AMP + strcoa  (cytosol)
   Genes: sp_O07610_O07610 or sp_O31826_O31826 or sp_P94547_P94547
   MetaNetX MNXR99164

54. 3-oxoacyl-[acyl-carrier-protein] synthase (n-C12:1), EC 2.3.1.179, 2.3.1.41
   H+ + Malonyl-acyl-carrierprotein- + cis-dec-3-enoyl-[acyl-carrier protein] -> CO2 + ACP + 3-oxo-cis-dodec-5-enoyl-[acyl-carrier protein]  (cytosol)
   Genes: sp_O34340_O34340

55. 3-oxoacyl-[acyl-carrier-protein] reductase (n-C12:1), EC 1.1.1.100
   H+ + NADPH + 3-oxo-cis-dodec-5-enoyl-[acyl-carrier protein] <-> NADP + (R)-3-hydroxy-cis-dodec-5-enoyl-[acyl-carrier protein]  (cytosol)
   Genes: sp_P51831_P51831

56. 3-hydroxyacyl-[acyl-carrier-protein] dehydratase (n-C12:1), EC 4.2.1.59, 4.2.1.58, 4.2.1.60, 4.2.1.61
   (R)-3-hydroxy-cis-dodec-5-enoyl-[acyl-carrier protein] -> H2O + trans-3-cis-5-dodecenoyl-[acyl-carrier protein]  (cytosol)
   Genes: sp_P94584_P94584

57. enoyl-[acyl-carrier-protein] reductase (NADH) (n-C12:1), EC 1.3.1.9
   H+ + NADH + trans-3-cis-5-dodecenoyl-[acyl-carrier protein] <-> NAD + cis-dodec-5-enoyl-[acyl-carrier protein]  (cytosol)
   Genes: sp_P54616_P54616

58. 3-oxoacyl-[acyl-carrier-protein] synthase (n-C14:1), EC 2.3.1.179, 2.3.1.41
   H+ + Malonyl-acyl-carrierprotein- + cis-dodec-5-enoyl-[acyl-carrier protein] -> CO2 + ACP + 3-oxo-cis-myristol-7-eoyl-[acyl-carrier protein]  (cytosol)
   Genes: sp_O34340_O34340

59. 3-oxoacyl-[acyl-carrier-protein] reductase (n-C14:1), EC 1.1.1.100
   H+ + NADPH + 3-oxo-cis-myristol-7-eoyl-[acyl-carrier protein] <-> NADP + (R)-3-hydroxy-cis-myristol-7-eoyl-[acyl-carrier protein]  (cytosol)
   Genes: sp_P51831_P51831

60. 3-hydroxyacyl-[acyl-carrier-protein] dehydratase (n-C14:1), EC 4.2.1.59, 4.2.1.58, 4.2.1.60, 4.2.1.61
   (R)-3-hydroxy-cis-myristol-7-eoyl-[acyl-carrier protein] -> H2O + trans-3-cis-7-myristoleoyl-[acyl-carrier protein]  (cytosol)
   Genes: sp_P94584_P94584

61. enoyl-[acyl-carrier-protein] reductase (NADH) (n-C14:1), EC 1.3.1.9
   H+ + NADH + trans-3-cis-7-myristoleoyl-[acyl-carrier protein] <-> NAD + Tetradecenoyl-ACP  (cytosol)
   Genes: sp_P54616_P54616

62. 3-oxoacyl-[acyl-carrier-protein] synthase (n-C16:1), EC 2.3.1.179, 2.3.1.41
   H+ + Malonyl-acyl-carrierprotein- + Tetradecenoyl-ACP -> CO2 + ACP + 3-oxo-cis-palm-9-eoyl-[acyl-carrier protein]  (cytosol)
   Genes: sp_O34340_O34340

63. 3-oxoacyl-[acyl-carrier-protein] reductase (n-C16:1), EC 1.1.1.100
   H+ + NADPH + 3-oxo-cis-palm-9-eoyl-[acyl-carrier protein] <-> NADP + (R)-3-hydroxy-cis-palm-9-eoyl-[acyl-carrier protein]  (cytosol)
   Genes: sp_P51831_P51831

64. 3-hydroxyacyl-[acyl-carrier-protein] dehydratase (n-C16:1), EC 4.2.1.59, 4.2.1.58, 4.2.1.60, 4.2.1.61
   (R)-3-hydroxy-cis-palm-9-eoyl-[acyl-carrier protein] -> H2O + trans-3-cis-9-palmitoleoyl-[acyl-carrier protein]  (cytosol)
   Genes: sp_P94584_P94584

65. enoyl-[acyl-carrier-protein] reductase (NADH) (n-C16:1), EC 1.3.1.9
   H+ + NADH + trans-3-cis-9-palmitoleoyl-[acyl-carrier protein] <-> NAD + Hexadecenoyl-ACP  (cytosol)
   Genes: sp_P54616_P54616

66. 3-oxoacyl-[acyl-carrier-protein] synthase (n-C18:1), EC 2.3.1.179, 2.3.1.41
   H+ + Malonyl-acyl-carrierprotein- + Hexadecenoyl-ACP -> CO2 + ACP + 3-oxo-cis-vacc-11-enoyl-[acyl-carrier protein]  (cytosol)
   Genes: sp_O34340_O34340

67. 3-oxoacyl-[acyl-carrier-protein] reductase (n-C18:1), EC 1.1.1.100
   H+ + NADPH + 3-oxo-cis-vacc-11-enoyl-[acyl-carrier protein] <-> NADP + (R)-3-hydroxy-cis-vacc-11-enoyl-[acyl-carrier protein]  (cytosol)
   Genes: sp_P51831_P51831

68. 3-hydroxyacyl-[acyl-carrier-protein] dehydratase (n-C18:1), EC 4.2.1.59, 4.2.1.58, 4.2.1.60, 4.2.1.61
   (R)-3-hydroxy-cis-vacc-11-enoyl-[acyl-carrier protein] -> H2O + trans-3-cis-11-vacceoyl-[acyl-carrier protein]  (cytosol)
   Genes: sp_P94584_P94584

69. enoyl-[acyl-carrier-protein] reductase (NADH) (n-C18:1), EC 1.3.1.9
   H+ + NADH + trans-3-cis-11-vacceoyl-[acyl-carrier protein] <-> NAD + Octadecenoyl-ACP  (cytosol)
   Genes: sp_P54616_P54616

70. fatty-acid-CoA ligase (decanoate transport via vectoral Co-A coupling), EC 6.2.1.3
   ATP [cytosol] + CoA [cytosol] + H+ [extracellular space] + Decanoate [extracellular space] -> PPi [cytosol] + 2 H+ [cytosol] + AMP [cytosol] + Decanoyl-CoA [cytosol]
   Genes: sp_O07610_O07610 or sp_O31826_O31826 or sp_P94547_P94547

71. fatty-acid-CoA ligase (dodecanoate transport via vectoral Co-A coupling), EC 6.2.1.3
   ATP [cytosol] + CoA [cytosol] + H+ [extracellular space] + ddca [extracellular space] -> PPi [cytosol] + 2 H+ [cytosol] + AMP [cytosol] + Lauroyl-CoA [cytosol]
   Genes: sp_O07610_O07610 or sp_O31826_O31826 or sp_P94547_P94547

72. fatty-acid-CoA ligase (tetradecanoate transport via vectoral Co-A coupling), EC 6.2.1.3
   ATP [cytosol] + CoA [cytosol] + H+ [extracellular space] + Myristic acid [extracellular space] -> PPi [cytosol] + 2 H+ [cytosol] + AMP [cytosol] + Myristoyl-CoA [cytosol]
   Genes: sp_O07610_O07610 or sp_O31826_O31826 or sp_P94547_P94547

73. fatty-acid-CoA ligase (tetradecenoate transport via vectoral Co-A coupling), EC 6.2.1.3
   ATP [cytosol] + CoA [cytosol] + H+ [extracellular space] + tetradecenoate [extracellular space] -> PPi [cytosol] + H+ [cytosol] + AMP [cytosol] + Tetradecenoyl-CoA [cytosol]
   Genes: sp_O07610_O07610 or sp_O31826_O31826 or sp_P94547_P94547

74. fatty-acid-CoA ligase (hexadecanoate transport via vectoral Co-A coupling), EC 6.2.1.3
   ATP [cytosol] + CoA [cytosol] + H+ [extracellular space] + Palmitate [extracellular space] -> PPi [cytosol] + 2 H+ [cytosol] + AMP [cytosol] + Palmitoyl-CoA [cytosol]
   Genes: sp_O07610_O07610 or sp_O31826_O31826 or sp_P94547_P94547

75. fatty-acid-CoA ligase (hexadecenoate transport via vectoral Co-A coupling), EC 6.2.1.3
   ATP [cytosol] + CoA [cytosol] + H+ [extracellular space] + hexadecenoate [extracellular space] -> PPi [cytosol] + H+ [cytosol] + AMP [cytosol] + Hexadecenoyl-CoA [cytosol]
   Genes: sp_O07610_O07610 or sp_O31826_O31826 or sp_P94547_P94547

76. fatty-acid-CoA ligase (octadecanoate transport via vectoral Co-A coupling), EC 6.2.1.3
   ATP [cytosol] + CoA [cytosol] + H+ [extracellular space] + ocdca [extracellular space] -> PPi [cytosol] + 2 H+ [cytosol] + AMP [cytosol] + strcoa [cytosol]
   Genes: sp_O07610_O07610 or sp_O31826_O31826 or sp_P94547_P94547

77. fatty-acid-CoA ligase (octadecenoate transport via vectoral Co-A coupling), EC 6.2.1.3
   ATP [cytosol] + CoA [cytosol] + H+ [extracellular space] + octadecenoate [extracellular space] -> PPi [cytosol] + H+ [cytosol] + AMP [cytosol] + Octadecenoyl-CoA [cytosol]
   Genes: sp_O07610_O07610 or sp_O31826_O31826 or sp_P94547_P94547

78. fatty-acid-CoA ligase (hexanoate transport via vectoral Co-A coupling), EC 6.2.1.3
   ATP [cytosol] + CoA [cytosol] + H+ [extracellular space] + Hexanoate [extracellular space] -> PPi [cytosol] + 2 H+ [cytosol] + AMP [cytosol] + Hexanoyl-CoA [cytosol]
   Genes: sp_O07610_O07610 or sp_O31826_O31826 or sp_P94547_P94547

79. fatty-acid-CoA ligase (octanoate transport via vectoral Co-A coupling), EC 6.2.1.3
   ATP [cytosol] + CoA [cytosol] + H+ [extracellular space] + octanoate [extracellular space] -> PPi [cytosol] + 2 H+ [cytosol] + AMP [cytosol] + Octanoyl-CoA [cytosol]
   Genes: sp_O07610_O07610 or sp_O31826_O31826 or sp_P94547_P94547

80. fatty-acid--CoA ligase (octadecynoate), EC 6.2.1.3
   ATP + CoA + octadecynoate -> PPi + AMP + Octadecynoyl-CoA  (cytosol)
   Genes: sp_O07610_O07610 or sp_O31826_O31826 or sp_P94547_P94547

81. fatty-acyl-ACP hydrolase, EC 3.1.2.14
   H2O + Octadecanoyl-ACP -> H+ + ACP + ocdca  (cytosol)

82. fatty-acid--CoA ligase (Iso-C16:1), EC 6.2.1.3
   ATP + CoA + Fatty acid (Iso-C16:1) <-> PPi + H+ + AMP + Iso-C16:1 CoA  (cytosol)
   Genes: sp_O07610_O07610 or sp_O31826_O31826 or sp_P94547_P94547

83. fatty-acid--CoA ligase (anteiso-C17:1), EC 6.2.1.3
   ATP + CoA + Fatty acid (Anteiso-C17:1) <-> PPi + H+ + AMP + Anteiso-C17:1 CoA  (cytosol)
   Genes: sp_O07610_O07610 or sp_O31826_O31826 or sp_P94547_P94547

84. fatty-acid--CoA ligase (Iso-C17:1), EC 6.2.1.3
   ATP + CoA + Fatty acid (Iso-C17:1) <-> PPi + H+ + AMP + Iso-C17:1 CoA  (cytosol)
   Genes: sp_O07610_O07610 or sp_O31826_O31826 or sp_P94547_P94547

85. fatty-acid--CoA ligase (Iso-C14:0), EC 6.2.1.3
   ATP + CoA + fa1 -> PPi + AMP + Iso-C14:0 CoA  (cytosol)
   Genes: sp_O07610_O07610 or sp_O31826_O31826 or sp_P94547_P94547

86. fatty-acid--CoA ligase (anteiso-C15:0), EC 6.2.1.3
   ATP + CoA + fa4 -> PPi + AMP + Anteiso-C15:0 CoA  (cytosol)
   Genes: sp_O07610_O07610 or sp_O31826_O31826 or sp_P94547_P94547

87. fatty-acid--CoA ligase (Iso-C15:0), EC 6.2.1.3
   ATP + CoA + fa3 -> PPi + AMP + Iso-C15:0 CoA  (cytosol)
   Genes: sp_O07610_O07610 or sp_O31826_O31826 or sp_P94547_P94547

88. fatty-acid--CoA ligase (Iso-C16:0), EC 6.2.1.3
   ATP + CoA + fa6 -> PPi + AMP + Iso-C16:0 CoA  (cytosol)
   Genes: sp_O07610_O07610 or sp_O31826_O31826 or sp_P94547_P94547

89. fatty-acid--CoA ligase (Iso-C17:0), EC 6.2.1.3
   ATP + CoA + fa11 -> PPi + AMP + Iso-C17:0 CoA  (cytosol)
   Genes: sp_O07610_O07610 or sp_O31826_O31826 or sp_P94547_P94547

90. acyl coa transferase (c18:1(c9)), EC 6.2.1.3
   ATP + CoA + Oleate -> PPi + H+ + AMP + cis-octadec-9-enoyl-coa  (cytosol)
   Genes: sp_O07610_O07610 or sp_O31826_O31826 or sp_P94547_P94547
   MetaNetX MNXR122919

91. b-ketoacyl synthetase (Iso-C14:0), EC 2.3.1.179, 2.3.1.41
   12 H+ + 8 NADPH + 4 Malonyl-acyl-carrierprotein- + Iso-C6:0 ACP -> 4 H2O + 4 CO2 + 8 NADP + 4 ACP + Iso-C14:0 ACP  (cytosol)
   Genes: sp_O34340_O34340

92. b-ketoacyl synthetase (Iso-C15:0), EC 2.3.1.179, 2.3.1.41
   12 H+ + 8 NADPH + 4 Malonyl-acyl-carrierprotein- + Iso-C7:0 ACP -> 4 H2O + 4 CO2 + 8 NADP + 4 ACP + iso-C15:0 ACP  (cytosol)
   Genes: sp_O34340_O34340

93. b-ketoacyl synthetase (C15:0), EC 2.3.1.179, 2.3.1.41
   15 H+ + 10 NADPH + 5 Malonyl-acyl-carrierprotein- + Fatty Acid (n-C5:0 ACP) -> 5 H2O + 5 CO2 + 10 NADP + 5 ACP + pentadecanoyl-ACP (n-C15:0ACP)  (cytosol)
   Genes: sp_O34340_O34340

94. b-ketoacyl synthetase (Iso-C16:0), EC 2.3.1.179, 2.3.1.41
   15 H+ + 10 NADPH + 5 Malonyl-acyl-carrierprotein- + Iso-C6:0 ACP -> 5 H2O + 5 CO2 + 10 NADP + 5 ACP + Iso-C16:0 ACP  (cytosol)
   Genes: sp_O34340_O34340

95. b-ketoacyl synthetase (C17:0), EC 2.3.1.179, 2.3.1.41
   18 H+ + 12 NADPH + 6 Malonyl-acyl-carrierprotein- + Fatty Acid (n-C5:0 ACP) -> 6 H2O + 6 CO2 + 12 NADP + 6 ACP + heptadecanoyl-ACP (n-C17:0ACP)  (cytosol)
   Genes: sp_O34340_O34340

Genes: sp_O07610_O07610, sp_O31826_O31826, sp_P94547_P94547, sp_P23971_P23971, sp_P96575_P96575, sp_P54616_P54616, sp_P94584_P94584, sp_P51831_P51831, sp_O07600_O07600, sp_O34340_O34340, sp_O34746_O34746, sp_O32220_O32220

Subsystem: stearate biosynthesis II (bacteria and plants)